One subsystem of SRR22360833_bin.1 (ParkinsonLab/Chicken_microbiome), a genome-scale metabolic model of an organism or community that the file does not name: 5 reactions and 2 genes.

1. alpha-D-Glucose 1-phosphate 1,6-phosphomutase, EC 5.4.2.2, 2.7.5.1
   Glucose-1-phosphate ⇌ D-glucose-6-phosphate  (cytosol)
   Genes: k141_122075_6481_4970 or k141_46732_4164_2578

2. D-Ribose 1,5-phosphomutase, EC 5.4.2.2, 2.7.5.1
   Ribose 1-phosphate ⇌ ribose-5-phosphate  (cytosol)
   Genes: k141_122075_6481_4970 or k141_46732_4164_2578

3. alpha-D-Hexose 1-phosphate 1,6-phosphomutase, EC 5.4.2.2, 2.7.5.1
   alpha-D-Hexose 1-phosphate ⇌ alpha-D-Hexose 6-phosphate  (cytosol)
   Genes: k141_122075_6481_4970 or k141_46732_4164_2578

4. alpha-D-glucose 1,6-phosphomutase, EC 5.4.2.2, 2.7.5.1
   Glucose-1-phosphate ⇌ beta-D-Glucose 6-phosphate  (cytosol)
   Genes: k141_122075_6481_4970 or k141_46732_4164_2578

5. D-Ribose 1,5-phosphomutase, EC 5.4.2.2, 2.7.5.1
   Ribose 1-phosphate ⇌ alpha-D-Ribose 5-phosphate  (cytosol)
   Genes: k141_122075_6481_4970 or k141_46732_4164_2578

Subsystem: streptomycin biosynthesis